Glutathione metabolism in an organism or community that the file does not name
Subsystem of unknown_taxon_SEED_model (freiburgermsu/CommScores), a genome-scale metabolic model of an organism or community that the file does not name. It holds 6 reactions and 16 genes.
The model file names no subsystems; reactions are grouped by the subsystem or pathway that their identifiers have in BiGG, VMH, KEGG or MetaCyc, so a group may be only a fragment of its pathway.

1. gamma-L-Glutamyl-L-cysteine:glycine ligase (ADP-forming), EC 6.3.2.3
   ATP + Glycine + gamma-Glutamylcysteine => ADP + Phosphate + GSH + H+  (cytosol)
   Genes: EA_S1_assembly.RAST.CDS.2271 or EA_S1_assembly.RAST.CDS.2271_mRNA

2. Glutathione:hydrogen-peroxide oxidoreductase, EC 1.11.1.9
   H2O2 + 2 GSH => 2 H2O + Oxidized glutathione  (cytosol)
   Genes: EA_S1_assembly.RAST.CDS.4011 or EA_S1_assembly.RAST.CDS.549

3. glutathione:NADP+ oxidoreductase, EC 1.6.4.2, 1.8.1.7
   NADP + 2 GSH <=> NADPH + H+ + Oxidized glutathione  (cytosol)
   Genes: EA_S1_assembly.RAST.CDS.3440 or EA_S1_assembly.RAST.CDS.3440_mRNA

4. glutathione gamma glutamylaminopeptidase, EC 2.3.2.2, 3.4.19.13
   H2O + GSH <=> L-Glutamate + Cys-Gly  (cytosol)
   Genes: EA_S1_assembly.RAST.CDS.2598 or EA_S1_assembly.RAST.CDS.2897

5. L-Glutamate:L-cysteine gamma-ligase (ADP-forming), EC 6.3.2.2
   ATP + L-Glutamate + L-Cysteine => ADP + Phosphate + H+ + gamma-Glutamylcysteine  (cytosol)
   Genes: EA_S1_assembly.RAST.CDS.1040 or EA_S1_assembly.RAST.CDS.1040_mRNA

6. L cysteinylglycine dipeptidase, EC 3.4.11.1, 3.4.11.2, 3.4.11.23
   H2O + Cys-Gly <=> Glycine + L-Cysteine  (cytosol)
   Genes: (EA_S1_assembly.RAST.CDS.1392 or EA_S1_assembly.RAST.CDS.1392_mRNA) or (EA_S1_assembly.RAST.CDS.3098 or EA_S1_assembly.RAST.CDS.3098_mRNA) or (EA_S1_assembly.RAST.CDS.2927 or EA_S1_assembly.RAST.CDS.2927_mRNA)

Genes: EA_S1_assembly.RAST.CDS.2271, EA_S1_assembly.RAST.CDS.2271_mRNA, EA_S1_assembly.RAST.CDS.1040, EA_S1_assembly.RAST.CDS.1040_mRNA, EA_S1_assembly.RAST.CDS.1392, EA_S1_assembly.RAST.CDS.1392_mRNA, EA_S1_assembly.RAST.CDS.3098, EA_S1_assembly.RAST.CDS.3098_mRNA, EA_S1_assembly.RAST.CDS.2927, EA_S1_assembly.RAST.CDS.2927_mRNA, EA_S1_assembly.RAST.CDS.4011, EA_S1_assembly.RAST.CDS.549, EA_S1_assembly.RAST.CDS.2598, EA_S1_assembly.RAST.CDS.2897, EA_S1_assembly.RAST.CDS.3440, EA_S1_assembly.RAST.CDS.3440_mRNA